A KEGG organism pathway
Organism: Pseudomonas nunensis (Prokaryotes > Bacteria > other Gammaproteobacteria > Pseudomonas)
Genes are placed on KEGG's reference pathway by orthology. The organism may not use every step.
Only part of this genome's gene assignments is listed here.

## Reaction sequence 1 (genes listed for only part of it)
Step 1: Sulfate => Adenylyl sulfate. ATP + Sulfate <=> Diphosphate + Adenylyl sulfate (R00529, EC 2.7.7.4). Catalysed by bifunctional enzyme CysN/CysC: cysN (NK667_22755); sulfate adenylyltransferase subunit 2: cysD (NK667_22760).
Step 2: Adenylyl sulfate => 3'-Phosphoadenylyl sulfate. ATP + Adenylyl sulfate <=> ADP + 3'-Phosphoadenylyl sulfate (R00509, EC 2.7.1.25). Catalysed by adenylylsulfate kinase: cysC (NK667_24720), cysC (NK667_26450); bifunctional enzyme CysN/CysC: cysN.
Step 3: 3'-Phosphoadenylyl sulfate => Sulfite. Reaction R02021.
Step 4: Sulfite => Hydrogen sulfide. Reaction R00858 or R00859.

## Further reactions
  Hydrogen sulfide => L-Cysteine. O-Acetyl-L-serine + Hydrogen sulfide <=> L-Cysteine + Acetate (R00897, EC 2.5.1.47). Catalysed by cysteine synthase: cysK (NK667_19955), NK667_20935.

The pathway described above: Sulfur cycle - Pseudomonas nunensis
KEGG pathway pnb01320
Class: Pathway map

## Modules complete in this genome
  Cysteine biosynthesis, serine => cysteine (M00021)
  Assimilatory sulfate reduction, sulfate => H2S (M00176)
